# Cardiolipin Biosynthesis CL(i-14:0/i-17:0/i-12:0/a-21:0) (SMP0063340, PW064299)

Organism: Homo sapiens
Category: Disease

## Summary
Cardiolipin (CL) is an important component of the inner mitochondrial membrane where it constitutes about 20% of the total lipid composition. It is essential for the optimal function of numerous enzymes that are involved in mitochondrial energy metabolism. (Wikipedia) Cardiolipin biosynthesis occurs mainly in the mitochondria, but there also exists an alternative synthesis route for CDP-diacylglycerol that takes place in the endoplasmic reticulum. This second route may supplement this pathway. All membrane-localized enzymes are coloured dark green in the image. First, dihydroxyacetone phosphate (or glycerone phosphate) from glycolysis is used by the cytosolic enzyme glycerol-3-phosphate dehydrogenase [NAD(+)] to synthesize sn-glycerol 3-phosphate. Second, the mitochondrial outer membrane enzyme glycerol-3-phosphate acyltransferase esterifies an acyl-group to the sn-1 position of sn-glycerol 3-phosphate to form 1-acyl-sn-glycerol 3-phosphate (lysophosphatidic acid or LPA). Third, the enzyme 1-acyl-sn-glycerol-3-phosphate acyltransferase converts LPA into phosphatidic acid (PA or 1,2-diacyl-sn-glycerol 3-phosphate) by esterifying an acyl-group to the sn-2 position of the glycerol backbone. PA is then transferred to the inner mitochondrial membrane to continue cardiolipin synthesis. Fourth, magnesium-dependent phosphatidate cytidylyltransferase catalyzes the conversion of PA into CDP-diacylglycerol. Fifth, CDP-diacylglycerol--glycerol-3-phosphate 3-phosphatidyltransferase synthesizes phosphatidylglycerophosphate (PGP). Sixth, phosphatidylglycerophosphatase and protein-tyrosine phosphatase dephosphorylates PGP to form phosphatidylglycerol (PG). Last, cardiolipin synthase catalyzes the synthesis of cardiolipin by transferring a phosphatidyl group from a second CDP-diacylglycerol to PG. It requires a divalent metal cation cofactor. Newly synthesized cardiolipins undergo remodeling, a process carried out by the enzyme tafazzin. A mutated tafazzin gene disrupts this post-synthetic remodeling and causes Barth syndrome (BTHS), an X-linked human disease (PMID: 16973164). BTHS patients seem to lack acyl specificity and consequently, many potential cardiolipin species can exist (PMID: 16226238).

## Proteins
Phosphatidate cytidylyltransferase 2 (CDS2, O95674); Cardiolipin synthase (CRLS1, Q9UJA2); CDP-diacylglycerol--glycerol-3-phosphate 3-phosphatidyltransferase, mitochondrial (PGS1, Q32NB8); Glycerol-3-phosphate acyltransferase 1, mitochondrial (GPAM, Q9HCL2); Glycerol-3-phosphate dehydrogenase [NAD(+)], cytoplasmic (GPD1, P21695); Phosphatidylglycerophosphatase and protein-tyrosine phosphatase 1 (PTPMT1, Q8WUK0); 1-acyl-sn-glycerol-3-phosphate acyltransferase epsilon (AGPAT5, Q9NUQ2)

## Metabolites
CDP-DG(i-12:0/a-21:0); CDP-DG(i-14:0/i-17:0); CL(i-14:0/i-17:0/i-12:0/a-21:0); Coenzyme A; Cytidine monophosphate; Cytidine triphosphate; Dihydroxyacetone phosphate; Glycerol 3-phosphate; Hydrogen Ion; Isoheptadecanoyl-CoA; Isotetradecanoyl-CoA; LPA(i-14:0/0:0); NAD; NADH; PA(i-14:0/i-17:0); PG(i-14:0/i-17:0); PGP(i-14:0/i-17:0); Phosphate; Pyrophosphate; Water

## Reactions and transport
1. NADH + Dihydroxyacetone phosphate + Hydrogen Ion => NAD + Glycerol 3-phosphate; enzyme: Glycerol-3-phosphate dehydrogenase [NAD(+)], cytoplasmic (GPD1)
2. Isotetradecanoyl-CoA + Glycerol 3-phosphate => Coenzyme A + LPA(i-14:0/0:0); enzyme: Glycerol-3-phosphate acyltransferase 1, mitochondrial (GPAM)
3. LPA(i-14:0/0:0) + Isoheptadecanoyl-CoA => Coenzyme A + PA(i-14:0/i-17:0); enzyme: 1-acyl-sn-glycerol-3-phosphate acyltransferase epsilon (AGPAT5)
4. Cytidine triphosphate + PA(i-14:0/i-17:0) => CDP-DG(i-14:0/i-17:0) + Pyrophosphate; enzyme: Phosphatidate cytidylyltransferase 2 (CDS2); EC 2.7.7.41
5. CDP-DG(i-14:0/i-17:0) + Glycerol 3-phosphate => Cytidine monophosphate + PGP(i-14:0/i-17:0); enzyme: CDP-diacylglycerol--glycerol-3-phosphate 3-phosphatidyltransferase, mitochondrial (PGS1); EC 2.7.8.5
6. PGP(i-14:0/i-17:0) + Water => PG(i-14:0/i-17:0) + Phosphate; enzyme: Phosphatidylglycerophosphatase and protein-tyrosine phosphatase 1 (PTPMT1)
7. PG(i-14:0/i-17:0) + CDP-DG(i-12:0/a-21:0) => CL(i-14:0/i-17:0/i-12:0/a-21:0) + Cytidine monophosphate; enzyme: Cardiolipin synthase (CRLS1)

## Linked pathways
Glycolysis via Dihydroxyacetone phosphate

## References
PMID 16678169, PMID 21173190, PMID 22409430, PMID 18238778, PMID 16460752, PMID 24549054, PMID 7772607, PMID 14702039, PMID 17974005